FNED7-bin-6_model_KBase_model (celawson87/reverseEcology): Lysine biosynthesis
Organism: an organism or community that the file does not name
5 reactions and 4 genes.
The model file names no subsystems; reactions are grouped by the subsystem or pathway that their identifiers have in BiGG, VMH, KEGG or MetaCyc, so a group may be only a fragment of its pathway.

- LL-2,6-Diaminopimelate <=> meso-2,6-Diaminopimelate in the cytosol_0. LL-2,6-Diaminoheptanedioate 2-epimerase (EC 5.1.1.7), encoded by FNED7-bin-6.genome.CDS.1326.
- ATP + meso-2,6-Diaminopimelate + UDP-N-acetylmuramoyl-L-alanyl-D-glutamate => ADP + Phosphate + H+ + UDP-N-acetylmuramoyl-L-alanyl-D-gamma-glutamyl-meso-2-6-diaminopimelate in the cytosol_0. UDP N acetylmuramoyl L alanyl D glutamate L meso 2 6 diaminoheptanedioate gamma ligase ADP forming (EC 6.3.2.13), encoded by FNED7-bin-6.genome.CDS.1732.
- H+ + meso-2,6-Diaminopimelate => CO2 + L-Lysine in the cytosol_0. meso 2 6 diaminoheptanedioate carboxy lyase L lysine forming (EC 4.1.1.20), encoded by FNED7-bin-6.genome.CDS.1878.
- L-2-Amino-6-oxopimelate => H2O + H+ + tetrahydrodipicolinate in the cytosol_0. rxn03012 (EC 3.5.99.-), encoded by unknown gene.
- CoA + N-Succinyl-L-2-amino-6-oxopimelate => H2O + Succinyl-CoA + tetrahydrodipicolinate in the cytosol_0. Succinyl CoA 2 3 4 5 tetrahydropyridine 2 6 dicarboxylate N succinyltransferase (EC 2.3.1.117), encoded by ((FNED7-bin-6.genome.CDS.1961)) or ((FNED7-bin-6.genome.CDS.1961)).